Methylglyoxal Metabolism in an organism or community that the file does not name
Subsystem of Skeletal Muscle ['T1(81405)'] (ACabbia/tissueModels-distance), a genome-scale metabolic model of an organism or community that the file does not name. It holds 5 reactions and 6 genes.
The model file names no subsystems; reactions are grouped by the subsystem or pathway that their identifiers have in BiGG, VMH, KEGG or MetaCyc, so a group may be only a fragment of its pathway.

1. methylglyoxal synthase, EC 4.2.3.3
   glycerone phosphate(2-) => methylglyoxal + hydrogenphosphate  (cytoplasm)

2. aldose reductase (methylglyoxal), EC 1.1.1, 1.1.1.-
   proton + methylglyoxal + NADPH(4-) => hydroxyacetone + NADP(3-)  (cytoplasm)
   Genes: HGNC:380 or HGNC:381 or HGNC:389

3. D-Lactaldehyde:NAD+ 1-oxidoreductase, EC 1.1.1.78, 1.1.1.79
   proton + methylglyoxal + NADH(2-) => (R)-lactaldehyde + NAD(1-)  (cytoplasm)
   Genes: HGNC:381

4. lactoylglutathione lyase, EC 4.4.1.5
   glutathionate(1-) + methylglyoxal => (R)-S-lactoylglutathionate(1-)  (cytoplasm)
   Genes: HGNC:4323

5. hydroxyacylglutathione hydrolase, EC 3.1.2.6
   water + (R)-S-lactoylglutathionate(1-) => glutathionate(1-) + proton + (R)-lactate  (cytoplasm)
   Genes: HGNC:14177 or HGNC:4805